Oxidative phosphorylation - Rhizobium sp. AB2/73
KEGG pathway rhib00190
Organism: Rhizobium sp. AB2/73 (Prokaryotes > Bacteria > Alphaproteobacteria > Rhizobium)
Derived from the reference map by orthology, which does not show that the pathway is active here.
Class: Metabolism > Energy metabolism

Genes:
  I8E17_04915: NADH-quinone oxidoreductase subunit
  I8E17_04920: NADH-quinone oxidoreductase subunit
  I8E17_23900: NADH-quinone oxidoreductase subunit
  I8E17_04925: NADH-quinone oxidoreductase subunit

Modules complete in this genome:
  Cytochrome bd ubiquinol oxidase (M00153)
  NADH:quinone oxidoreductase, prokaryotes (M00144)
  Succinate dehydrogenase, prokaryotes (M00149)
  Cytochrome bc1 complex respiratory unit (M00151)
  Cytochrome c oxidase, prokaryotes (M00155)
  Cytochrome o ubiquinol oxidase (M00417)
  F-type ATPase, prokaryotes and chloroplasts (M00157)
